Cardiolipin Biosynthesis CL(8:0/12:0/20:0/i-22:0) (SMP0227198)

Organism: Homo sapiens
Category: Metabolite Pathway / Metabolic

Description
Cardiolipin (CL) is an important component of the inner mitochondrial membrane where it constitutes about 20% of the total lipid composition. It is essential for the optimal function of numerous enzymes that are involved in mitochondrial energy metabolism (Wikipedia). Cardiolipin biosynthesis occurs mainly in the mitochondria, but there also exists an alternative synthesis route for CDP-diacylglycerol that takes place in the endoplasmic reticulum. This second route may supplement this pathway. All membrane-localized enzymes are coloured dark green in the image. First, dihydroxyacetone phosphate (or glycerone phosphate) from glycolysis is used by the cytosolic enzyme glycerol-3-phosphate dehydrogenase [NAD(+)] to synthesize sn-glycerol 3-phosphate. Second, the mitochondrial outer membrane enzyme glycerol-3-phosphate acyltransferase esterifies an acyl-group to the sn-1 position of sn-glycerol 3-phosphate to form 1-acyl-sn-glycerol 3-phosphate (lysophosphatidic acid or LPA). Third, the enzyme 1-acyl-sn-glycerol-3-phosphate acyltransferase converts LPA into phosphatidic acid (PA or 1,2-diacyl-sn-glycerol 3-phosphate) by esterifying an acyl-group to the sn-2 position of the glycerol backbone. PA is then transferred to the inner mitochondrial membrane to continue cardiolipin synthesis. Fourth, magnesium-dependent phosphatidate cytidylyltransferase catalyzes the conversion of PA into CDP-diacylglycerol. Fifth, CDP-diacylglycerol--glycerol-3-phosphate 3-phosphatidyltransferase synthesizes phosphatidylglycerophosphate (PGP). Sixth, phosphatidylglycerophosphatase and protein-tyrosine phosphatase dephosphorylates PGP to form phosphatidylglycerol (PG). Last, cardiolipin synthase catalyzes the synthesis of cardiolipin by transferring a phosphatidyl group from a second CDP-diacylglycerol to PG. It requires a divalent metal cation cofactor.

References
PMID 16678169, PMID 21173190, PMID 22409430, PMID 16460752, PMID 24549054, PMID 7772607, PMID 14702039, PMID 17974005